Cardiolipin Biosynthesis CL(8:0/a-17:0/i-22:0/23:0) (SMP0418587)

Organism: Mus musculus
Category: Metabolite Pathway / Metabolic

Summary
Cardiolipin (CL) is an important component of the inner mitochondrial membrane where it constitutes about 20% of the total lipid composition. It is essential for the optimal function of numerous enzymes that are involved in mitochondrial energy metabolism (Wikipedia). Cardiolipin biosynthesis occurs mainly in the mitochondria, but there also exists an alternative synthesis route for CDP-diacylglycerol that takes place in the endoplasmic reticulum. This second route may supplement this pathway. All membrane-localized enzymes are coloured dark green in the image. First, dihydroxyacetone phosphate (or glycerone phosphate) from glycolysis is used by the cytosolic enzyme glycerol-3-phosphate dehydrogenase [NAD(+)] to synthesize sn-glycerol 3-phosphate. Second, the mitochondrial outer membrane enzyme glycerol-3-phosphate acyltransferase esterifies an acyl-group to the sn-1 position of sn-glycerol 3-phosphate to form 1-acyl-sn-glycerol 3-phosphate (lysophosphatidic acid or LPA). Third, the enzyme 1-acyl-sn-glycerol-3-phosphate acyltransferase converts LPA into phosphatidic acid (PA or 1,2-diacyl-sn-glycerol 3-phosphate) by esterifying an acyl-group to the sn-2 position of the glycerol backbone. PA is then transferred to the inner mitochondrial membrane to continue cardiolipin synthesis. Fourth, magnesium-dependent phosphatidate cytidylyltransferase catalyzes the conversion of PA into CDP-diacylglycerol. Fifth, CDP-diacylglycerol--glycerol-3-phosphate 3-phosphatidyltransferase synthesizes phosphatidylglycerophosphate (PGP). Sixth, phosphatidylglycerophosphatase and protein-tyrosine phosphatase dephosphorylates PGP to form phosphatidylglycerol (PG). Last, cardiolipin synthase catalyzes the synthesis of cardiolipin by transferring a phosphatidyl group from a second CDP-diacylglycerol to PG. It requires a divalent metal cation cofactor.

Reactions among these elements
1. Dihydroxyacetone phosphate + NADH => Glycerol 3-phosphate + NAD; catalyst: Glycerol-3-phosphate dehydrogenase [NAD(+)], cytoplasmic (Gpd1)
2. Octanoyl-CoA + Glycerol 3-phosphate => Coenzyme A + LysoPA(8:0/0:0); catalyst: Glycerol-3-phosphate acyltransferase (Gpam)
3. LysoPA(8:0/0:0) + Anteisoheptadecanoyl-CoA => Coenzyme A + PA(8:0/a-17:0); catalyst: 1-Acyl-sn-glycerol-3-phosphate acyltransferase epsilon

Proteins
Glycerol-3-phosphate dehydrogenase [NAD(+)], cytoplasmic (Gpd1, P13707); Glycerol-3-phosphate dehydrogenase [NAD(+)], cytoplasmic (Gpd1, Q5DTS5); 1-Acyl-sn-glycerol-3-phosphate acyltransferase epsilon (Agpat5, Q9D1E8); 1-acyl-sn-glycerol-3-phosphate acyltransferase epsilon (Agpat5, Q8CGN6); Phosphatidate cytidylyltransferase 2 (Cds2, Q99L43); Phosphatidate cytidylyltransferase 2 (Cds2, Q6NSU1); CDP-diacylglycerol--glycerol-3-phosphate 3-phosphatidyltransferase, mitochondrial (Pgs1, Q8BHF7); CDP-diacylglycerol--glycerol-3-phosphate 3-phosphatidyltransferase, mitochondrial (Pgs1, Q8R4R7); Phosphatidylglycerophosphatase and protein-tyrosine phosphatase 1 (Ptpmt1, Q66GT5); Phosphatidylglycerophosphatase and protein-tyrosine phosphatase 1 (Ptpmt1, Q9D622); Glycerol-3-phosphate acyltransferase; Cardiolipin synthase

Genes in the diagram
Gpam, Crls1

Metabolites
Anteisoheptadecanoyl-CoA; Coenzyme A; Cytidine monophosphate; Cytidine triphosphate; Dihydroxyacetone phosphate; Glycerol 3-phosphate; Hydrogen Ion; LysoPA(8:0/0:0); NAD; NADH; Octanoyl-CoA; PA(8:0/a-17:0); PG(16:0/16:0); Phosphate; Pyrophosphate; Water

References
PMID 3027100, PMID 3755721, PMID 3015943, PMID 1721057, PMID 16682971, PMID 16141072